maltose degradation in an organism or community that the file does not name
Subsystem of B_producta (DriesClose/Validation-PaRMMoSaHN), a genome-scale metabolic model of an organism or community that the file does not name. It holds 4 reactions and 6 genes.

reaction | equation | compartment | EC | gene rule | PMID
rxn01132_c0: Maltose:phosphate 1-beta-D-glucosyltransferase | Phosphate + Maltose -> D-Glucose + beta-D-Glucose 1-phosphate | cytosol | 2.4.1.8 | OCPOBL_04615 or OCPOBL_18590 or OCPOBL_18670 or OCPOBL_19925 | -
rxn01967_c0: beta-D-Glucose 1-phosphate 1,6-phosphomutase | beta-D-Glucose 1-phosphate <-> beta-D-Glucose 6-phosphate | cytosol | 5.4.2.6 | OCPOBL_18585 or OCPOBL_19930 | -
rxn15222_c0: Maltose:phosphate 1-beta-D-glucosyltransferase | Phosphate + beta-Maltose -> beta-D-Glucose 1-phosphate + ALPHA-D-GLUCOSE | cytosol | 2.4.1.8 | OCPOBL_04615 or OCPOBL_18590 or OCPOBL_18670 or OCPOBL_19925 | -
rxn15560_c0: Maltose:phosphate 1-beta-D-glucosyltransferase | Phosphate + Maltose -> beta-D-Glucose 1-phosphate + ALPHA-D-GLUCOSE | cytosol | 2.4.1.8 | OCPOBL_04615 or OCPOBL_18590 or OCPOBL_18670 or OCPOBL_19925 | -